AGORA2 Escherichia coli BCE001 MS16: Fructose and mannose metabolism
Organism: Escherichia coli BCE001 MS16
28 reactions and 48 genes.

1. alpha-D-mannosyl-3-phosphoglycerate phosphohydrolase (AMPGPH)
   2-(alpha-D-Mannosyl)-3-phosphoglycerate + H2O <=> H+ + 2(alpha-D-Mannosyl)-D-glycerate + phosphate  (cytosol)
   Genes: WP_000213425.1

2. ATP:erythritol 4-phosphotransferase (ETLPT)
   ATP + Erythritol <=> ADP + D-Erythritol 4-phosphate  (cytosol)
   Genes: ECBCE001MS16_RS21975 or WP_000136788.1

3. Fructose-2, 6-Bisphosphate 2-Phosphatase (FBP26), EC 3.1.3.46
   beta-D-fructofuranose 2,6-bisphosphate(4-) + H2O => D-Fructose 6-phosphate + phosphate  (cytosol)
   Genes: ECBCE001MS16_RS01705

4. ADP:D-fructose-6-phosphate 1-phosphotransferase (ADP1P)
   ADP + D-Fructose 6-phosphate <=> AMP + D-Fructose 1,6-bisphosphate + H+  (cytosol)
   Genes: ECBCE001MS16_RS21045 or WP_000621656.1 or WP_001300603.1

5. mannitol-1-phosphate 5-dehydrogenase (M1PD), EC 1.1.1.17
   D-Mannitol 1-phosphate + NAD+ <=> D-Fructose 6-phosphate + H+ + NADH  (cytosol)
   Genes: (WP_000645437.1 or ECBCE001MS16_RS20205 or WP_071524575.1 or WP_071525581.1) or (WP_000645437.1 or ECBCE001MS16_RS20205 or WP_071524575.1 or WP_071525581.1)

6. Mannose-6-Phosphate Isomerase (MAN6PI), EC 5.3.1.8
   D-Mannose 6-phosphate <=> D-Fructose 6-phosphate  (cytosol)
   Genes: WP_001170701.1 or ECBCE001MS16_RS10855 or ECBCE001MS16_RS08530

7. sorbitol-6-phosphate dehydrogenase (SBTPD), EC 1.1.1.140
   NAD+ + D-Sorbitol 6-phosphate <=> D-Fructose 6-phosphate + H+ + NADH  (cytosol)
   Genes: ECBCE001MS16_RS14190 or ECBCE001MS16_RS14190

8. L-fucose isomerase (FCI), EC 5.3.1.25
   L-fucose <=> L-fuculose  (cytosol)
   Genes: WP_000700892.1 or ECBCE001MS16_RS14745

9. L-fuculokinase (FCLK), EC 2.7.1.51
   ATP + L-fuculose => ADP + L-Fuculose 1-phosphate + H+  (cytosol)
   Genes: ECBCE001MS16_RS14750 or WP_000808376.1

10. L-fuculose 1-phosphate aldolase (FCLPA), EC 4.1.2.17
   L-Fuculose 1-phosphate <=> Dihydroxyacetone phosphate + (S)-lactaldehyde  (cytosol)
   Genes: ECBCE001MS16_RS14715 or ECBCE001MS16_RS16600

11. D-Fructose 1-Phosphate D-Glyceraldehyde-3-Phosphate-Lyase (FBA2), EC 4.1.2.13
   D-Fructose 1-phosphate <=> Dihydroxyacetone phosphate + D-Glyceraldehyde  (cytosol)
   Genes: ECBCE001MS16_RS15430

12. Rhamnulose-1-phosphate aldolase (RMPA), EC 4.1.2.19
   L-Rhamnulose 1-phosphate <=> Dihydroxyacetone phosphate + (S)-lactaldehyde  (cytosol)
   Genes: WP_001179764.1 or ECBCE001MS16_RS21840

13. Triokinase (TRIOK), EC 2.7.1.28
   ATP + D-Glyceraldehyde => ADP + Glyceraldehyde 3-phosphate + H+  (cytosol)
   Genes: ECBCE001MS16_RS01865 or WP_001299416.1 or WP_000706355.1

14. Fucokinase (FK), EC 2.7.1.52
   ATP + L-fucose => ADP + L-Fucose 1-phosphate + H+  (cytosol)
   Genes: ECBCE001MS16_RS11465 or WP_000091263.1

15. Hexokinase (D-Mannose:ATP) (HEX4), EC 2.7.1.1, 2.7.1.7
   ATP + D-Mannose => ADP + H+ + D-Mannose 6-phosphate  (cytosol)

16. Phosphomannomutase (PMANM), EC 5.4.2.8
   D-Mannose 1-phosphate <=> D-Mannose 6-phosphate  (cytosol)
   Genes: ECBCE001MS16_RS10850

17. Mannose-1-Phosphate Guanylyltransferase (GDP) (MAN1PT2), EC 2.7.7.22
   GDP + H+ + D-Mannose 1-phosphate => GDP-alpha-D-mannose(2-) + phosphate  (cytosol)
   Genes: ECBCE001MS16_RS10855 or ECBCE001MS16_RS10855

18. GDP-D-Mannose Dehydratase (GMAND), EC 4.2.1.47
   GDP-alpha-D-mannose(2-) => GDP-4-dehydro-6-deoxy-alpha-D-mannose(2-) + H2O  (cytosol)
   Genes: WP_000048190.1 or ECBCE001MS16_RS10875

19. GDP-L-Fucose Synthase (GFUCS), EC 1.1.1.271
   GDP-4-dehydro-6-deoxy-alpha-D-mannose(2-) + H+ + NADPH => GDP-L-fucose(2-) + NADP+  (cytosol)
   Genes: ECBCE001MS16_RS10870

20. Alpha-galactosidase (EC 3.2.1.22) (MANA4)
   H2O + mannotriose (beta-1,4) <=> D-Galactose + Melibiose  (cytosol)
   Genes: ECBCE001MS16_RS22810

21. mannitol 1 phosphatase (MNLP)
   H2O + D-Mannitol 1-phosphate => D-Mannitol + phosphate  (cytosol)
   Genes: ECBCE001MS16_RS04930

22. L-rhamnose isomerase (RMI), EC 5.3.1.14
   L-Rhamnose <=> L-Rhamnulose  (cytosol)
   Genes: (WP_001307492.1 or ECBCE001MS16_RS21845) or (ECBCE001MS16_RS21845 or WP_001307492.1)

23. rhamnulokinase (RMK), EC 2.7.1.5
   ATP + L-Rhamnulose => ADP + H+ + L-Rhamnulose 1-phosphate  (cytosol)
   Genes: ECBCE001MS16_RS21850 or WP_000144052.1

24. salicylaldehyde:NAD+ oxidoreductase (SCALDOR)
   H2O + NAD+ + Salicylaldehyde <=> 2 H+ + NADH + Salicylic acid, o-Hydroxybenzoic acid  (cytosol)
   Genes: WP_000799956.1 or ECBCE001MS16_RS19145 or WP_001289162.1

25. L-sorbose 1-phosphate reductase (SRBL1PR), EC 1.1.1.-
   NADPH + L-Sorbose 1-phosphate <=> NADP+ + D-Sorbitol 6-phosphate  (cytosol)
   Genes: WP_000853221.1

26. xylose isomerase (XYLI2), EC 5.3.1.5
   D-glucose <=> D-Fructose  (cytosol)
   Genes: (WP_001149592.1 or ECBCE001MS16_RS20005) or (ECBCE001MS16_RS22330 or WP_000790009.1)

27. Hexokinase (D-Fructose:ATP) (HEX7), EC 2.7.1.1, 2.7.1.4
   ATP + D-Fructose => ADP + D-Fructose 6-phosphate + H+  (cytosol)

28. Ketohexokinase (KHK), EC 2.7.1.3
   ATP + D-Fructose => ADP + D-Fructose 1-phosphate + H+  (cytosol)
   Genes: ECBCE001MS16_RS18365

Genes: ECBCE001MS16_RS21045, WP_000621656.1, WP_001300603.1, WP_000213425.1, ECBCE001MS16_RS21975, WP_000136788.1, ECBCE001MS16_RS15430, ECBCE001MS16_RS01705, WP_000700892.1, ECBCE001MS16_RS14745, ECBCE001MS16_RS14750, WP_000808376.1, ECBCE001MS16_RS14715, ECBCE001MS16_RS16600, ECBCE001MS16_RS11465, WP_000091263.1, ECBCE001MS16_RS10870, WP_000048190.1, ECBCE001MS16_RS10875, ECBCE001MS16_RS18365, WP_000645437.1, ECBCE001MS16_RS20205, WP_071524575.1, WP_071525581.1, ECBCE001MS16_RS10855, WP_001170701.1, ECBCE001MS16_RS08530, ECBCE001MS16_RS22810, ECBCE001MS16_RS04930, ECBCE001MS16_RS10850, WP_001307492.1, ECBCE001MS16_RS21845, ECBCE001MS16_RS21850, WP_000144052.1, WP_001179764.1, ECBCE001MS16_RS21840, ECBCE001MS16_RS14190, WP_000799956.1, ECBCE001MS16_RS19145, WP_001289162.1, WP_000853221.1, ECBCE001MS16_RS01865, WP_001299416.1, WP_000706355.1, WP_001149592.1, ECBCE001MS16_RS20005, ECBCE001MS16_RS22330, WP_000790009.1